AGORA2 Helicobacter pylori Sat464: Cholesterol metabolism
Organism: Helicobacter pylori Sat464
4 reactions and 3 genes.
Reactions are grouped by the subsystem they have in other AGORA2 strains.

1. Dimethylallyltranstransferase, EC 2.5.1.1
   Dimethylallyl diphosphate + Isopentenyl diphosphate -> Geranyl diphosphate + Diphosphate  (cytoplasm)
   Genes: unknown genes and HPSAT_RS04415

2. Geranyltranstransferase, EC 2.5.1.10
   Geranyl diphosphate + Isopentenyl diphosphate -> Farnesyl diphosphate + Diphosphate  (cytoplasm)
   Genes: unknown genes and HPSAT_RS04415 and unknown gene) or HPSAT_RS04415

3. Farnesyltranstransferase (Trans, Trans, Cis-Geranylgeranyl Diphosphate-Generating), EC 2.5.1.-
   Farnesyl diphosphate + Isopentenyl diphosphate -> Diphosphate + trans,trans,cis-Geranylgeranyl diphosphate  (cytoplasm)
   Genes: HPSAT_RS05755

4. Squalene epoxidase (nad[c])
   H+ + NADH + O2 + squalene -> (S)-2,3-epoxysqualene + H2O + NAD+  (cytoplasm)
   Genes: sodB